One subsystem of Path2Models BMID000000140234, a genome-scale metabolic model of Variovorax paradoxus (strain S110): 3 reactions and 3 genes.
The model assigns no subsystems; reactions are grouped by the KEGG pathway of their KEGG reaction, so a group may be only a fragment of its pathway. Arrows are two-way because the pipeline did not curate directions.

1. D-alanine:D-alanine ligase (ADP-forming), EC 6.3.2.4
   H(+) + D-alanyl-D-alanine + ADP + phosphate <-> 2 D-alanine zwitterion + ATP  (intracellular)
   Genes: Vapar_0921

2. D-Alanine:2-oxoglutarate aminotransferase, EC 2.6.1.21
   pyruvate + D-glutamate <-> D-alanine zwitterion + 2-oxoglutarate  (intracellular)
   Genes: Vapar_4878

3. alanine racemase, EC 5.1.1.1
   D-alanine zwitterion <-> L-alanine zwitterion  (intracellular)
   Genes: Vapar_0229

Genes: Vapar_0921, Vapar_4878, Vapar_0229

Subsystem: D-Alanine metabolism